Pathway: RNA degradation - Chlamydia psittaci GR9
KEGG pathway cpsg03018
Organism: Chlamydia psittaci GR9 (Prokaryotes > Bacteria > Chlamydiota > Chlamydia)
Derived from the reference map by orthology, which does not show that the pathway is active here.
Class: Genetic Information Processing > Folding, sorting and degradation

## Genes
  eno (B598_1032): phosphopyruvate hydratase [K01689; EC 4.2.1.11]
  B598_0811: S1 RNA binding domain protein [K00962; EC 2.7.7.8]
  B598_0270: vacB and RNase II 3'-5' exoribonucleases family protein [K12573; EC 3.1.13.1]
  rho (B598_0148): transcription termination factor Rho [K03628]
  B598_0650: diphosphate--fructose-6-phosphate 1-phosphotransferase [K00850; EC 2.7.1.11]
  dnaK (B598_0271): chaperone protein DnaK [K04043]
  B598_0688: chaperonin GroL [K04077; EC 5.6.1.7]
  B598_1051: 60 kDa chaperonin [K04077; EC 5.6.1.7]
  pcnB (B598_0840): poly(A) polymerase family protein [K00970; EC 2.7.7.19]
  B598_0989: poly A polymerase head domain protein [K00974; EC 2.7.7.72, 3.1.3.-, 3.1.4.-]
